Benzoxazinoid biosynthesis in Streptococcus pneumoniae (strain JJA)
Subsystem of Path2Models BMID000000140456, a genome-scale metabolic model of Streptococcus pneumoniae (strain JJA). It holds 1 reaction and 3 genes.
The model assigns no subsystems; reactions are grouped by the KEGG pathway of their KEGG reaction, so a group may be only a fragment of its pathway. Arrows are two-way because the pipeline did not curate directions.

reaction | equation | compartment | EC | gene rule | PMID
MNXR5141_i: (1S,2R)-1-C-(indol-3-yl)glycerol 3-phosphate D-glyceraldehyde-3-phosphate-lyase | indole + D-glyceraldehyde 3-phosphate <=> (1S,2R)-1-C-(indol-3-yl)glycerol 3-phosphate(2-) | intracellular | 4.1.2.8, 4.2.1.20 | SPJ_1719 or MetaCyc_GI12_1688_MONOMER or MetaCyc_GI12_1689_MONOMER | -

Genes: SPJ_1719, MetaCyc_GI12_1688_MONOMER, MetaCyc_GI12_1689_MONOMER